GCA_001077535.2 (dienerlab/2026_strain_course): palmitoleate biosynthesis I (from (5Z)-dodec-5-enoate)
Organism: an organism or community that the file does not name
81 reactions and 9 genes.

1. Dodecanoyl-[acyl-carrier protein]:malonyl-CoA C-acyltransferase(decarboxylating, oxoacyl- and enoyl-reducing) (rxn05324_c0), EC 1.3.1.9
   H+ + NADH + (2E)-Dodecenoyl-[acp] → NAD + Dodecanoyl-ACP  (cytosol)
   Genes: CP011968_1_1127 or CP011968_1_2815 or CP011968_1_847

2. dodecanoyl-[acyl-carrier-protein]:malonyl-[acyl-carrier-protein] C-acyltransferase (decarboxylating) (rxn05345_c0), EC 2.3.1.180
   H+ + Dodecanoyl-ACP + Malonyl-acyl-carrierprotein- → CO2 + 3-oxotetradecanoyl-acp + ACP  (cytosol)
   Genes: CP011968_1_1126 or CP011968_1_1129 or CP011968_1_1131 or CP011968_1_2815 or CP011968_1_847

3. (3R)-3-Hydroxytetradecanoyl-[acyl-carrier-protein]:NADP+ oxidoreductase (rxn05342_c0), EC 1.1.1.100
   NADP + HMA ⇌ H+ + NADPH + 3-oxotetradecanoyl-acp  (cytosol)
   Genes: CP011968_1_1129 or CP011968_1_2815 or CP011968_1_847

4. Dodecanoyl-[acyl-carrier-protein] hydrolase (rxn06556_c0), EC 3.1.2.21
   H2O + Dodecanoyl-ACP → H+ + ACP + ddca  (cytosol)
   Genes: CP011968_1_2055 or CP011968_1_427

5. (3R)-3-Hydroxybutanoyl-[acyl-carrier-protein] hydro-lyase (rxn05329_c0), EC 4.2.1.59
   (R)-3-Hydroxybutanoyl-[acyl-carrier protein] → H2O + But-2-enoyl-[acyl-carrier protein]  (cytosol)
   Genes: CP011968_1_137

6. Butyryl-[acyl-carrier protein]:malonyl-CoA C-acyltransferase(decarboxylating, oxoacyl- and enoyl-reducing) (rxn05322_c0), EC 1.3.1.9
   H+ + NADH + But-2-enoyl-[acyl-carrier protein] → NAD + Butyryl-ACP  (cytosol)
   Genes: CP011968_1_1127 or CP011968_1_2815 or CP011968_1_847

7. butyryl-[acyl-carrier protein]:malonyl-[acyl-carrier-protein] C-acyltransferase (decarboxylating) (rxn05346_c0), EC 2.3.1.180
   H+ + Butyryl-ACP + Malonyl-acyl-carrierprotein- → CO2 + 3-Oxohexanoyl-[acp] + ACP  (cytosol)
   Genes: CP011968_1_1126 or CP011968_1_1129 or CP011968_1_1131 or CP011968_1_2815 or CP011968_1_847

8. (3R)-3-Hydroxyhexanoyl-[acyl-carrier-protein]:NADP+ oxidoreductase (rxn05337_c0), EC 1.1.1.100
   NADP + D-3-Hydroxyhexanoyl-[acp] ⇌ H+ + NADPH + 3-Oxohexanoyl-[acp]  (cytosol)
   Genes: CP011968_1_1129 or CP011968_1_2815 or CP011968_1_847

9. 3-hydroxyacyl-[acyl-carrier-protein] dehydratase (n-C4:0) (rxn07981_c0), EC 4.2.1.59
   (R)-3-Hydroxyacyl-[acyl-carrier protein] ⇌ H2O + But-2-enoyl-[acyl-carrier protein]  (cytosol)
   Genes: CP011968_1_137

10. (3R)-3-Hydroxybutanoyl-[acyl-carrier-protein] hydro-lyase (rxn05330_c0), EC 4.2.1.59
   D-3-Hydroxyhexanoyl-[acp] ⇌ H2O + (2E)-Hexenoyl-[acp]  (cytosol)
   Genes: CP011968_1_1129 or CP011968_1_137 or CP011968_1_2815 or CP011968_1_847

11. Hexanoyl-[acyl-carrier protein]:malonyl-CoA C-acyltransferase(decarboxylating, oxoacyl- and enoyl-reducing) (rxn05326_c0), EC 1.3.1.9
   H+ + NADH + (2E)-Hexenoyl-[acp] → NAD + Hexanoyl-ACP  (cytosol)
   Genes: CP011968_1_1127 or CP011968_1_2815 or CP011968_1_847

12. hexanoyl-[acyl-carrier protein]:malonyl-[acyl-carrier-protein] C-acyltransferase (decarboxylating) (rxn05350_c0), EC 2.3.1.180
   H+ + Hexanoyl-ACP + Malonyl-acyl-carrierprotein- → CO2 + 3-oxooctanoyl-acp + ACP  (cytosol)
   Genes: CP011968_1_1126 or CP011968_1_1129 or CP011968_1_1131 or CP011968_1_2815 or CP011968_1_847

13. (3R)-3-Hydroxyoctanoyl-[acyl-carrier-protein]:NADP+ oxidoreductase (rxn05341_c0), EC 1.1.1.100
   NADP + (R)-3-Hydroxyoctanoyl-[acyl-carrier protein] ⇌ H+ + NADPH + 3-oxooctanoyl-acp  (cytosol)
   Genes: CP011968_1_1129 or CP011968_1_2815 or CP011968_1_847

14. (3R)-3-Hydroxypalmitoyl-[acyl-carrier-protein] hydro-lyase (rxn05332_c0), EC 4.2.1.59
   R-3-hydroxypalmitoyl-acyl-carrierprotein- ⇌ H2O + (2E)-Hexadecenoyl-[acp]  (cytosol)
   Genes: CP011968_1_1129 or CP011968_1_137 or CP011968_1_2815 or CP011968_1_847

15. Hexadecanoyl-[acyl-carrier protein]:malonyl-CoA C-acyltransferase(decarboxylating, oxoacyl- and enoyl-reducing) (rxn05328_c0), EC 1.3.1.9
   H+ + NADH + (2E)-Hexadecenoyl-[acp] → NAD + hexadecanoyl-acp  (cytosol)
   Genes: CP011968_1_1127 or CP011968_1_2815 or CP011968_1_847

16. trans hexadecenoyl-[acp] reductase (rxn08392_c0), EC 1.3.1.9
   H+ + NADH + (2E)-Hexadecenoyl-[acp] → NAD + Palmitoyl-ACP  (cytosol)
   Genes: CP011968_1_1127

17. 3-oxoacyl-[acyl-carrier-protein] synthase (n-C18:0) (rxn08001_c0), EC 2.3.1.179, 2.3.1.41
   H+ + Malonyl-acyl-carrierprotein- + Palmitoyl-ACP → CO2 + ACP + 3-Oxooctadecanoyl-[acyl-carrier protein]  (cytosol)
   Genes: CP011968_1_1131

18. 3-oxoacyl-[acyl-carrier-protein] reductase (n-C18:0) (rxn07992_c0), EC 1.1.1.100
   H+ + NADPH + 3-Oxooctadecanoyl-[acyl-carrier protein] ⇌ NADP + R-3-Hydroxyoctadecanoyl-acyl-carrierprotein-  (cytosol)
   Genes: CP011968_1_1129

19. 3-hydroxyacyl-[acyl-carrier-protein] dehydratase (n-C18:0) (rxn07979_c0), EC 4.2.1.59
   R-3-Hydroxyoctadecanoyl-acyl-carrierprotein- → H2O + trans-octadec-2-enoyl-[acyl-carrier protein]  (cytosol)
   Genes: CP011968_1_137

20. (3R)-3-Hydroxybutanoyl-[acyl-carrier-protein] hydro-lyase (rxn05334_c0), EC 4.2.1.59
   (R)-3-Hydroxyoctanoyl-[acyl-carrier protein] → H2O + (2E)-Octenoyl-[acp]  (cytosol)
   Genes: CP011968_1_1129 or CP011968_1_137 or CP011968_1_2815 or CP011968_1_847

21. Octanoyl-[acyl-carrier protein]:malonyl-CoA C-acyltransferase(decarboxylating, oxoacyl- and enoyl-reducing) (rxn05325_c0), EC 1.3.1.9
   H+ + NADH + (2E)-Octenoyl-[acp] → NAD + Octanoyl-ACP  (cytosol)
   Genes: CP011968_1_1127 or CP011968_1_2815 or CP011968_1_847

22. Octanoyl-[acyl-carrier protein]:malonyl-[acyl-carrier-protein] C-acyltransferase (decarboxylating) (rxn05343_c0), EC 2.3.1.180
   H+ + Octanoyl-ACP + Malonyl-acyl-carrierprotein- → CO2 + 3-oxodecanoyl-acp + ACP  (cytosol)
   Genes: CP011968_1_1126 or CP011968_1_1129 or CP011968_1_1131 or CP011968_1_2815 or CP011968_1_847

23. (3R)-3-Hydroxydecanoyl-[acyl-carrier-protein]:NADP+ oxidoreductase (rxn05338_c0), EC 1.1.1.100
   H+ + NADPH + 3-oxodecanoyl-acp → NADP + (R)-3-Hydroxydecanoyl-[acyl-carrier protein]  (cytosol)
   Genes: CP011968_1_1129 or CP011968_1_2815 or CP011968_1_847

24. (3R)-3-Hydroxybutanoyl-[acyl-carrier-protein] hydro-lyase (rxn05333_c0), EC 4.2.1.59
   (R)-3-Hydroxydecanoyl-[acyl-carrier protein] ⇌ H2O + (2E)-Decenoyl-[acp]  (cytosol)
   Genes: CP011968_1_1129 or CP011968_1_137 or CP011968_1_2815 or CP011968_1_847

25. Decanoyl-[acyl-carrier protein]:malonyl-CoA C-acyltransferase(decarboxylating, oxoacyl- and enoyl-reducing) (rxn05327_c0), EC 1.3.1.9
   H+ + NADH + (2E)-Decenoyl-[acp] → NAD + Decanoyl-ACP  (cytosol)
   Genes: CP011968_1_1127 or CP011968_1_2815 or CP011968_1_847

26. Decanoyl-[acyl-carrier protein]:malonyl-[acyl-carrier-protein] C-acyltransferase (decarboxylating) (rxn05348_c0), EC 2.3.1.180
   H+ + Decanoyl-ACP + Malonyl-acyl-carrierprotein- → CO2 + 3-oxododecanoyl-acp + ACP  (cytosol)
   Genes: CP011968_1_1126 or CP011968_1_1129 or CP011968_1_1131 or CP011968_1_2815 or CP011968_1_847

27. (3R)-3-Hydroxydodecanoyl-[acyl-carrier-protein]:NADP+ oxidoreductase (rxn05340_c0), EC 1.1.1.100
   NADP + D-3-Hydroxydodecanoyl-[acp] ⇌ H+ + NADPH + 3-oxododecanoyl-acp  (cytosol)
   Genes: CP011968_1_1129 or CP011968_1_2815 or CP011968_1_847

28. fatty-acyl-ACP hydrolase (rxn08433_c0), EC 3.1.2.14
   H2O + Decanoyl-ACP → H+ + ACP + Decanoate  (cytosol)

29. fatty-acyl-ACP hydrolase (rxn08438_c0), EC 3.1.2.14
   H2O + Octanoyl-ACP → H+ + ACP + octanoate  (cytosol)

30. (3R)-3-Hydroxypalmitoyl-[acyl-carrier-protein] hydro-lyase (rxn05335_c0), EC 4.2.1.59
   HMA ⇌ H2O + (2E)-Tetradecenoyl-[acp]  (cytosol)
   Genes: CP011968_1_1129 or CP011968_1_137 or CP011968_1_2815 or CP011968_1_847

31. Tetradecanoyl-[acyl-carrier protein]:malonyl-CoA C-acyltransferase(decarboxylating, oxoacyl- and enoyl-reducing) (rxn05323_c0), EC 1.3.1.9
   H+ + NADH + (2E)-Tetradecenoyl-[acp] → NAD + Myristoyl-ACP  (cytosol)
   Genes: CP011968_1_1127 or CP011968_1_2815 or CP011968_1_847

32. Tetradecanoyl-[acyl-carrier protein]:malonyl-[acyl-carrier-protein] C-acyltransferase (decarboxylating) (rxn05344_c0), EC 2.3.1.180
   H+ + Myristoyl-ACP + Malonyl-acyl-carrierprotein- → CO2 + 3-oxohexadecanoyl-acp + ACP  (cytosol)
   Genes: CP011968_1_1126 or CP011968_1_1129 or CP011968_1_1131 or CP011968_1_2815 or CP011968_1_847

33. (3R)-3-Hydroxypalmitoyl-[acyl-carrier-protein]:NADP+ oxidoreductase (rxn05336_c0), EC 1.1.1.100
   NADP + R-3-hydroxypalmitoyl-acyl-carrierprotein- ⇌ H+ + NADPH + 3-oxohexadecanoyl-acp  (cytosol)
   Genes: CP011968_1_1129 or CP011968_1_2815 or CP011968_1_847

34. fatty-acyl-ACP hydrolase (rxn08434_c0), EC 3.1.2.14
   H2O + Myristoyl-ACP → H+ + ACP + Myristic acid  (cytosol)

35. (3R)-3-Hydroxybutanoyl-[acyl-carrier protein]:NADP+ oxidoreductase (rxn05339_c0), EC 1.1.1.100
   NADP + (R)-3-Hydroxybutanoyl-[acyl-carrier protein] ⇌ H+ + NADPH + Acetoacetyl-ACP  (cytosol)
   Genes: CP011968_1_1129 or CP011968_1_2815 or CP011968_1_847

36. Acyl-[acyl-carrier-protein]:malonyl-[acyl-carrier-protein] C-acyltransferase (decarboxylating) (rxn05347_c0), EC 2.3.1.180
   H+ + Malonyl-acyl-carrierprotein- + Acetyl-ACP → CO2 + Acetoacetyl-ACP + ACP  (cytosol)
   Genes: CP011968_1_1126 or CP011968_1_1129 or CP011968_1_1131 or CP011968_1_2815 or CP011968_1_847

37. 4-methyl-3-oxo-hexanoyl-ACP:NADP+ oxidoreductase (rxn05360_c0), EC 1.1.1.100
   H+ + NADPH + 4-methyl-3-oxo-hexanoyl-ACP ⇌ NADP + 4-methyl-3-hydroxy-hexanoyl-ACP  (cytosol)
   Genes: CP011968_1_1129

38. 6-methyl-3-oxo-octanoyl-ACP:NADP+ oxidoreductase (rxn05364_c0), EC 1.1.1.100
   H+ + NADPH + 6-methyl-3-oxo-octanoyl-ACP ⇌ NADP + 6-methyl-3-hydroxy-octanoyl-ACP  (cytosol)
   Genes: CP011968_1_1129

39. 8-methyl-3-oxo-decanoyl-ACP:NADP+ oxidoreductase (rxn05368_c0), EC 1.1.1.100
   H+ + NADPH + 8-methyl-3-oxo-decanoyl-ACP ⇌ NADP + 8-methyl-3-hydroxy-decanoyl-ACP  (cytosol)
   Genes: CP011968_1_1129

40. 10-methyl-3-oxo-dodecanoyl-ACP:NADP+ oxidoreductase (rxn05372_c0), EC 1.1.1.100
   H+ + NADPH + 10-methyl-3-oxo-dodecanoyl-ACP ⇌ NADP + 10-methyl-3-hydroxy-dodecanoyl-ACP  (cytosol)
   Genes: CP011968_1_1129

41. 12-methyl-3-oxo-tetra-decanoyl-ACP:NADP+ oxidoreductase (rxn05376_c0), EC 1.1.1.100
   H+ + NADPH + 12-methyl-3-oxo-tetra-decanoyl-ACP ⇌ NADP + 12-methyl-3-hydroxy-tetra-decanoyl-ACP  (cytosol)
   Genes: CP011968_1_1129

42. 14-methyl-3-oxo-hexa-decanoyl-ACP:NADP+ oxidoreductase (rxn05380_c0), EC 1.1.1.100
   H+ + NADPH + 14-methyl-3-oxo-hexa-decanoyl-ACP ⇌ NADP + 14-methyl-3-hydroxy-hexa-decanoyl-ACP  (cytosol)
   Genes: CP011968_1_1129

43. 5-methyl-3-oxo-hexanoyl-ACP:NADP+ oxidoreductase (rxn05385_c0), EC 1.1.1.100
   H+ + NADPH + 5-methyl-3-oxo-hexanoyl-ACP ⇌ NADP + 5-methyl-3-hydroxy-hexanoyl-ACP  (cytosol)
   Genes: CP011968_1_1129

44. 7-methyl-3-oxo-octanoyl-ACP:NADP+ oxidoreductase (rxn05389_c0), EC 1.1.1.100
   H+ + NADPH + 7-methyl-3-oxo-octanoyl-ACP ⇌ NADP + 7-methyl-3-hydroxy-octanoyl-ACP  (cytosol)
   Genes: CP011968_1_1129

45. 9-methyl-3-oxo-decanoyl-ACP:NADP+ oxidoreductase (rxn05393_c0), EC 1.1.1.100
   H+ + NADPH + 9-methyl-3-oxo-decanoyl-ACP ⇌ NADP + 9-methyl-3-hydroxy-decanoyl-ACP  (cytosol)
   Genes: CP011968_1_1129

46. 11-methyl-3-oxo-dodecanoyl-ACP:NADP+ oxidoreductase (rxn05397_c0), EC 1.1.1.100
   H+ + NADPH + 11-methyl-3-oxo-dodecanoyl-ACP ⇌ NADP + 11-methyl-3-hydroxy-dodecanoyl-ACP  (cytosol)
   Genes: CP011968_1_1129

47. 13-methyl-3-oxo-tetra-decanoyl-ACP:NADP+ oxidoreductase (rxn05401_c0), EC 1.1.1.100
   H+ + NADPH + 13-methyl-3-oxo-tetra-decanoyl-ACP ⇌ NADP + 13-methyl-3-hydroxy-tetra-decanoyl-ACP  (cytosol)
   Genes: CP011968_1_1129

48. 15-methyl-3-oxo-hexa-decanoyl-ACP:NADP+ oxidoreductase (rxn05405_c0), EC 1.1.1.100
   H+ + NADPH + 15-methyl-3-oxo-hexa-decanoyl-ACP ⇌ NADP + 15-methyl-3-hydroxy-hexa-decanoyl-ACP  (cytosol)
   Genes: CP011968_1_1129

49. 4-methyl-3-oxo-pentanoyl-ACP:NADP+ oxidoreductase (rxn05410_c0), EC 1.1.1.100
   H+ + NADPH + 4-methyl-3-oxo-pentanoyl-ACP ⇌ NADP + 4-methyl-3-hydroxy-pentanoyl-ACP  (cytosol)
   Genes: CP011968_1_1129

50. 6-methyl-3-oxo-heptanoyl-ACP:NADP+ oxidoreductase (rxn05414_c0), EC 1.1.1.100
   H+ + NADPH + 6-methyl-3-oxo-heptanoyl-ACP ⇌ NADP + 6-methyl-3-hydroxy-heptanoyl-ACP  (cytosol)
   Genes: CP011968_1_1129

51. 8-methyl-3-oxo-nonanoyl-ACP:NADP+ oxidoreductase (rxn05418_c0), EC 1.1.1.100
   H+ + NADPH + 8-methyl-3-oxo-nonanoyl-ACP ⇌ NADP + 8-methyl-3-hydroxy-nonanoyl-ACP  (cytosol)
   Genes: CP011968_1_1129

52. 10-methyl-3-oxo-undecanoyl-ACP:NADP+ oxidoreductase (rxn05422_c0), EC 1.1.1.100
   H+ + NADPH + 10-methyl-3-oxo-undecanoyl-ACP ⇌ NADP + 10-methyl-3-hydroxy-undecanoyl-ACP  (cytosol)
   Genes: CP011968_1_1129

53. 12-methyl-3-oxo-tridecanoyl-ACP:NADP+ oxidoreductase (rxn05426_c0), EC 1.1.1.100
   H+ + NADPH + 12-methyl-3-oxo-tridecanoyl-ACP ⇌ NADP + 12-methyl-3-hydroxy-tridecanoyl-ACP  (cytosol)
   Genes: CP011968_1_1129

54. 14-methyl-3-oxo-pentadecanoyl-ACP:NADP+ oxidoreductase (rxn05430_c0), EC 1.1.1.100
   H+ + NADPH + 14-methyl-3-oxo-pentadecanoyl-ACP ⇌ NADP + 14-methyl-3-hydroxy-pentadecanoyl-ACP  (cytosol)
   Genes: CP011968_1_1129

55. 3-Hydroxyoctodecanoyl-ACP:NADP+ oxidoreductase (rxn05461_c0), EC 1.1.1.100
   H+ + NADPH + 3-Oxooctodecanoyl-ACP ⇌ NADP + 3-Hydroxyoctodecanoyl-ACP  (cytosol)
   Genes: CP011968_1_1129

56. acyl-[acyl-carrier-protein]:NAD+ oxidoreductase (rxn05994_c0), EC 1.3.1.9
   H+ + NADH + trans-2,3-Dehydroacyl-[acyl-carrier protein] → NAD + Acyl-[acyl-carrier protein]  (cytosol)
   Genes: CP011968_1_1127

57. (3R)-3-Hydroxypalmitoyl-[acyl-carrier protein] hydro-lyase (rxn06698_c0), EC 4.2.1.59
   R-3-hydroxypalmitoyl-acyl-carrierprotein- ⇌ H2O + 2-Hexadecenoyl-[acyl-carrier protein]  (cytosol)
   Genes: CP011968_1_137

58. rxn07579 (rxn07579_c0), EC 1.3.1.9
   H+ + NADH + (2E)-Octadecenoyl-[acp] → NAD + Stearoyl-[acyl-carrier protein]  (cytosol)
   Genes: CP011968_1_1127

59. RXN-9548 (rxn34724_c0), EC 3.1.2.14
   H2O + Stearoyl-[acyl-carrier protein] → H+ + ACP + ocdca  (cytosol)

60. 3-oxoacyl-[acyl-carrier-protein] synthase (n-C12:1) (rxn07997_c0), EC 2.3.1.179, 2.3.1.41
   H+ + Malonyl-acyl-carrierprotein- + cis-dec-3-enoyl-[acyl-carrier protein] → CO2 + ACP + 3-oxo-cis-dodec-5-enoyl-[acyl-carrier protein]  (cytosol)
   Genes: CP011968_1_1131

61. 3-oxoacyl-[acyl-carrier-protein] reductase (n-C12:1) (rxn07987_c0), EC 1.1.1.100
   H+ + NADPH + 3-oxo-cis-dodec-5-enoyl-[acyl-carrier protein] ⇌ NADP + (R)-3-hydroxy-cis-dodec-5-enoyl-[acyl-carrier protein]  (cytosol)
   Genes: CP011968_1_1129

62. 3-hydroxyacyl-[acyl-carrier-protein] dehydratase (n-C12:1) (rxn07976_c0), EC 4.2.1.59
   (R)-3-hydroxy-cis-dodec-5-enoyl-[acyl-carrier protein] → H2O + trans-3-cis-5-dodecenoyl-[acyl-carrier protein]  (cytosol)
   Genes: CP011968_1_137

63. enoyl-[acyl-carrier-protein] reductase (NADH) (n-C12:1) (rxn08386_c0), EC 1.3.1.9
   H+ + NADH + trans-3-cis-5-dodecenoyl-[acyl-carrier protein] ⇌ NAD + cis-dodec-5-enoyl-[acyl-carrier protein]  (cytosol)
   Genes: CP011968_1_1127

64. 3-oxoacyl-[acyl-carrier-protein] synthase (n-C14:1) (rxn07998_c0), EC 2.3.1.179, 2.3.1.41
   H+ + Malonyl-acyl-carrierprotein- + cis-dodec-5-enoyl-[acyl-carrier protein] → CO2 + ACP + 3-oxo-cis-myristol-7-eoyl-[acyl-carrier protein]  (cytosol)
   Genes: CP011968_1_1131

65. 3-oxoacyl-[acyl-carrier-protein] reductase (n-C14:1) (rxn07989_c0), EC 1.1.1.100
   H+ + NADPH + 3-oxo-cis-myristol-7-eoyl-[acyl-carrier protein] ⇌ NADP + (R)-3-hydroxy-cis-myristol-7-eoyl-[acyl-carrier protein]  (cytosol)
   Genes: CP011968_1_1129

66. 3-hydroxyacyl-[acyl-carrier-protein] dehydratase (n-C14:1) (rxn07977_c0), EC 4.2.1.59
   (R)-3-hydroxy-cis-myristol-7-eoyl-[acyl-carrier protein] → H2O + trans-3-cis-7-myristoleoyl-[acyl-carrier protein]  (cytosol)
   Genes: CP011968_1_137

67. enoyl-[acyl-carrier-protein] reductase (NADH) (n-C14:1) (rxn08390_c0), EC 1.3.1.9
   H+ + NADH + trans-3-cis-7-myristoleoyl-[acyl-carrier protein] ⇌ NAD + Tetradecenoyl-ACP  (cytosol)
   Genes: CP011968_1_1127

68. 3-oxoacyl-[acyl-carrier-protein] synthase (n-C16:1) (rxn08000_c0), EC 2.3.1.179, 2.3.1.41
   H+ + Malonyl-acyl-carrierprotein- + Tetradecenoyl-ACP → CO2 + ACP + 3-oxo-cis-palm-9-eoyl-[acyl-carrier protein]  (cytosol)
   Genes: CP011968_1_1131

69. 3-oxoacyl-[acyl-carrier-protein] reductase (n-C16:1) (rxn07991_c0), EC 1.1.1.100
   H+ + NADPH + 3-oxo-cis-palm-9-eoyl-[acyl-carrier protein] ⇌ NADP + (R)-3-hydroxy-cis-palm-9-eoyl-[acyl-carrier protein]  (cytosol)
   Genes: CP011968_1_1129

70. 3-hydroxyacyl-[acyl-carrier-protein] dehydratase (n-C16:1) (rxn07978_c0), EC 4.2.1.59
   (R)-3-hydroxy-cis-palm-9-eoyl-[acyl-carrier protein] → H2O + trans-3-cis-9-palmitoleoyl-[acyl-carrier protein]  (cytosol)
   Genes: CP011968_1_137

71. enoyl-[acyl-carrier-protein] reductase (NADH) (n-C16:1) (rxn08394_c0), EC 1.3.1.9
   H+ + NADH + trans-3-cis-9-palmitoleoyl-[acyl-carrier protein] ⇌ NAD + Hexadecenoyl-ACP  (cytosol)
   Genes: CP011968_1_1127

72. 3-oxoacyl-[acyl-carrier-protein] synthase (n-C18:1) (rxn08002_c0), EC 2.3.1.179, 2.3.1.41
   H+ + Malonyl-acyl-carrierprotein- + Hexadecenoyl-ACP → CO2 + ACP + 3-oxo-cis-vacc-11-enoyl-[acyl-carrier protein]  (cytosol)
   Genes: CP011968_1_1131

73. 3-oxoacyl-[acyl-carrier-protein] reductase (n-C18:1) (rxn07993_c0), EC 1.1.1.100
   H+ + NADPH + 3-oxo-cis-vacc-11-enoyl-[acyl-carrier protein] ⇌ NADP + (R)-3-hydroxy-cis-vacc-11-enoyl-[acyl-carrier protein]  (cytosol)
   Genes: CP011968_1_1129

74. 3-hydroxyacyl-[acyl-carrier-protein] dehydratase (n-C18:1) (rxn07980_c0), EC 4.2.1.59
   (R)-3-hydroxy-cis-vacc-11-enoyl-[acyl-carrier protein] → H2O + trans-3-cis-11-vacceoyl-[acyl-carrier protein]  (cytosol)
   Genes: CP011968_1_137

75. enoyl-[acyl-carrier-protein] reductase (NADH) (n-C18:1) (rxn08398_c0), EC 1.3.1.9
   H+ + NADH + trans-3-cis-11-vacceoyl-[acyl-carrier protein] ⇌ NAD + Octadecenoyl-ACP  (cytosol)
   Genes: CP011968_1_1127

76. fatty-acyl-ACP hydrolase (rxn09456_c0), EC 3.1.2.14
   H2O + Octadecanoyl-ACP → H+ + ACP + ocdca  (cytosol)

77. b-ketoacyl synthetase (Iso-C14:0) (rxn13667_c0), EC 2.3.1.179, 2.3.1.41
   12 H+ + 8 NADPH + 4 Malonyl-acyl-carrierprotein- + Iso-C6:0 ACP → 4 H2O + 4 CO2 + 8 NADP + 4 ACP + Iso-C14:0 ACP  (cytosol)
   Genes: CP011968_1_1131

78. b-ketoacyl synthetase (Iso-C15:0) (rxn13668_c0), EC 2.3.1.179, 2.3.1.41
   12 H+ + 8 NADPH + 4 Malonyl-acyl-carrierprotein- + Iso-C7:0 ACP → 4 H2O + 4 CO2 + 8 NADP + 4 ACP + iso-C15:0 ACP  (cytosol)
   Genes: CP011968_1_1131

79. b-ketoacyl synthetase (C15:0) (rxn13669_c0), EC 2.3.1.179, 2.3.1.41
   15 H+ + 10 NADPH + 5 Malonyl-acyl-carrierprotein- + Fatty Acid (n-C5:0 ACP) → 5 H2O + 5 CO2 + 10 NADP + 5 ACP + pentadecanoyl-ACP (n-C15:0ACP)  (cytosol)
   Genes: CP011968_1_1131

80. b-ketoacyl synthetase (Iso-C16:0) (rxn13671_c0), EC 2.3.1.179, 2.3.1.41
   15 H+ + 10 NADPH + 5 Malonyl-acyl-carrierprotein- + Iso-C6:0 ACP → 5 H2O + 5 CO2 + 10 NADP + 5 ACP + Iso-C16:0 ACP  (cytosol)
   Genes: CP011968_1_1131

81. b-ketoacyl synthetase (C17:0) (rxn13673_c0), EC 2.3.1.179, 2.3.1.41
   18 H+ + 12 NADPH + 6 Malonyl-acyl-carrierprotein- + Fatty Acid (n-C5:0 ACP) → 6 H2O + 6 CO2 + 12 NADP + 6 ACP + heptadecanoyl-ACP (n-C17:0ACP)  (cytosol)
   Genes: CP011968_1_1131

Genes: CP011968_1_1127, CP011968_1_2815, CP011968_1_847, CP011968_1_137, CP011968_1_1129, CP011968_1_1126, CP011968_1_1131, CP011968_1_2055, CP011968_1_427